Path2Models BMID000000141905: Pyrimidine metabolism
Organism: Halorhodospira halophila (strain DSM 244 / SL1)
55 reactions and 57 genes.
The model assigns no subsystems; reactions are grouped by the KEGG pathway of their KEGG reaction, so a group may be only a fragment of its pathway. Arrows are two-way because the pipeline did not curate directions.

1. ATP:UMP phosphotransferase (MNXR56029_i), EC 2.7.4.14, 2.7.4.22, 2.7.4.25, 2.7.4.4
   UDP + ADP ⇌ ATP + UMP(2-)  (intracellular)
   Genes: Hhal_1464 or Hhal_0564 or MetaCyc_GI3I_1503_MONOMER or MetaCyc_GI3I_575_MONOMER
   KEGG R00158

2. UMP:diphosphate phospho-alpha-D-ribosyltransferase (MNXR56037_i), EC 2.4.2.9
   uracil + 5-phosphoribosyl diphosphate ⇌ diphosphate(3-) + UMP(2-)  (intracellular)
   Genes: Hhal_0940
   KEGG R00966

3. Orotidine-5'-phosphate:diphosphate phospho-alpha-D-ribosyl-transferase (MNXR55810_i), EC 2.4.2.10
   orotate + 5-phosphoribosyl diphosphate ⇌ diphosphate(3-) + orotidine 5'-phosphate(3-)  (intracellular)
   Genes: Hhal_2292 or MetaCyc_GI3I_2345_MONOMER
   KEGG R01870

4. orotidine-5'-phosphate carboxy-lyase (UMP-forming) (MNXR3967_i), EC 4.1.1.23
   H(+) + orotidine 5'-phosphate(3-) ⇌ CO(2) + UMP(2-)  (intracellular)
   Genes: Hhal_0559 or MetaCyc_GI3I_570_MONOMER
   KEGG R00965

5. Uridine 5'-monophosphate phosphohydrolase (MNXR3875_i), EC 3.1.3.1, 3.1.3.2, 3.1.3.25, 3.1.3.31, 3.1.3.5, 3.1.4.16
   H2O + UMP(2-) ⇌ uridine + phosphate  (intracellular)
   Genes: Hhal_1431
   KEGG R00963

6. ATP:uridine 5'-phosphotransferase (MNXR5306_i), EC 2.7.1.48
   H(+) + ADP + UMP(2-) ⇌ uridine + ATP  (intracellular)
   KEGG R00964

7. Cytidine aminohydrolase (MNXR1374_i), EC 3.5.4.5
   H(+) + H2O + cytidine ⇌ NH4(+) + uridine  (intracellular)
   KEGG R01878

8. CTP aminohydrolase (MNXR1476_i), EC 3.5.4.13
   H(+) + H2O + CTP(3-) ⇌ UTP (3-) + NH4(+)  (intracellular)
   Genes: Hhal_0713
   KEGG R00568

9. UTP:ammonia ligase (ADP-forming) (MNXR1317_i), EC 6.3.4.2
   2 H(+) + CTP(3-) + ADP + phosphate ⇌ UTP (3-) + NH4(+) + ATP  (intracellular)
   Genes: Hhal_1439
   KEGG R00571

10. dCTP aminohydrolase (MNXR1475_i), EC 3.5.4.13, 3.5.4.14
   H(+) + H2O + dCTP(3-) ⇌ NH4(+) + dUTP(3-)  (intracellular)
   Genes: Hhal_0713 or MetaCyc_GI3I_733_MONOMER
   KEGG R02325

11. dUTP nucleotidohydrolase (MNXR1816_i), EC 3.6.1.19, 3.6.1.23
   H2O + dUTP(3-) ⇌ H(+) + diphosphate(3-) + dUMP  (intracellular)
   Genes: Hhal_2298 or Hhal_0972 or MetaCyc_GI3I_2351_MONOMER
   KEGG R02100

12. ATP:dUMP phosphotransferase (MNXR56041_i), EC 2.7.4.14, 2.7.4.22, 2.7.4.25, 2.7.4.4, 2.7.4.9, 2.7.4.-
   dUDP + ADP ⇌ dUMP + ATP  (intracellular)
   Genes: Hhal_0006
   KEGG R02098

13. 5,10-Methylenetetrahydrofolate:dUMP C-methyltransferase (MNXR5095_i), EC 2.1.1.45
   (6R)-5,10-methylenetetrahydrofolate + dUMP ⇌ dTMP + dihydrofolate(2-)  (intracellular)
   Genes: Hhal_2047 or MetaCyc_GI3I_2096_MONOMER
   KEGG R02101

14. ATP:dTMP phosphotransferase (MNXR55303_i), EC 2.7.4.12, 2.7.4.9
   dTDP + ADP ⇌ dTMP + ATP  (intracellular)
   Genes: Hhal_0006 or MetaCyc_GI3I_6_MONOMER
   KEGG R02094

15. Thymidylate 5'-phosphohydrolase (MNXR3878_i), EC 3.1.3.35, 3.1.3.5
   H2O + dTMP ⇌ thymidine + phosphate  (intracellular)
   Genes: Hhal_1431
   KEGG R01569

16. ATP:thymidine 5'-phosphotransferase (MNXR5091_i), EC 2.7.1.21
   H(+) + dTMP + ADP ⇌ ATP + thymidine  (intracellular)
   KEGG R01567

17. thymidine:phosphate deoxy-alpha-D-ribosyltransferase (MNXR5093_i), EC 2.4.2.2, 2.4.2.4
   thymidine + phosphate ⇌ thymine + 2-deoxy-alpha-D-ribose 1-phosphate(2-)  (intracellular)
   KEGG R01570

18. dCMP aminohydrolase (MNXR1461_i), EC 3.5.4.12, 3.5.4.14
   H(+) + H2O + dCMP(2-) ⇌ NH4(+) + dUMP  (intracellular)
   Genes: MetaCyc_GI3I_1723_MONOMER
   KEGG R01663

19. Cytosine aminohydrolase (MNXR1306_i), EC 3.5.4.1
   H(+) + H2O + cytosine ⇌ NH4(+) + uracil  (intracellular)
   KEGG R00974

20. Uridine:phosphate alpha-D-ribosyltransferase (MNXR4548_i), EC 2.4.2.2, 2.4.2.3
   uridine + phosphate ⇌ uracil + alpha-D-ribose 1-phosphate(2-)  (intracellular)
   KEGG R01876

21. uracil hydro-lyase (adding D-ribose 5-phosphate;pseudouridine-5'-phosphate-forming) (MNXR56054_i), EC 3.2.-.-, 4.2.1.70
   H2O + pseudouridine 5'-phosphate(2-) ⇌ uracil + D-ribose 5-phosphate  (intracellular)
   Genes: MetaCyc_GI3I_1791_MONOMER or MetaCyc_GI3I_1852_MONOMER or MetaCyc_GI3I_2288_MONOMER
   KEGG R01055

22. UTP:RNA uridylyltransferase (MNXR59158_i), EC 2.7.7.48, 2.7.7.52, 2.7.7.6
   diphosphate(3-) + A 3'-phosphopolynucleotide ⇌ UTP (3-) + A 3'-phosphopolynucleotide  (intracellular)
   Genes: Hhal_0833 or Hhal_0864 or Hhal_0865 or Hhal_0970
   KEGG R00443

23. polyribonucleotide:phosphate uridylyltransferase (MNXR59153_i), EC 2.7.7.8
   UDP + A 3'-phosphopolynucleotide ⇌ A 3'-phosphopolynucleotide + phosphate  (intracellular)
   Genes: Hhal_1745
   KEGG R00438

24. CTP:RNA cytidylyltransferase (DNA-directed) (MNXR59157_i), EC 2.7.7.48, 2.7.7.6
   A 3'-phosphopolynucleotide + CTP(3-) ⇌ diphosphate(3-) + A 3'-phosphopolynucleotide  (intracellular)
   Genes: Hhal_0833 or Hhal_0864 or Hhal_0865 or Hhal_0970
   KEGG R00442

25. polyribonucleotide:phosphate cytidylyltransferase (MNXR59155_i), EC 2.7.7.8
   CDP + A 3'-phosphopolynucleotide ⇌ A 3'-phosphopolynucleotide + phosphate  (intracellular)
   Genes: Hhal_1745
   KEGG R00440

26. Deoxycytidine triphosphate:DNA deoxynucleotidyltransferase (DNA-directed) (MNXR14584_i), EC 2.7.7.7
   diphosphate(3-) + DNA ⇌ dCTP(3-) + DNA  (intracellular)
   Genes: Hhal_0007 or Hhal_0232 or Hhal_0262 or Hhal_0682 or Hhal_1226 or Hhal_1453 or Hhal_1902 or Hhal_2143 or Hhal_2421
   KEGG R00377

27. ATP:dCDP phosphotransferase (MNXR55764_i), EC 2.7.4.6
   H(+) + ATP + dCDP ⇌ dCTP(3-) + ADP  (intracellular)
   Genes: Hhal_1792 or MetaCyc_GI3I_1838_MONOMER
   KEGG R02326

28. deoxythymidine triphosphate:DNA deoxynucleotidyltransferase (DNA-directed) (MNXR14585_i), EC 2.7.7.7
   diphosphate(3-) + DNA ⇌ dTTP(3-) + DNA  (intracellular)
   Genes: Hhal_0007 or Hhal_0232 or Hhal_0262 or Hhal_0682 or Hhal_1226 or Hhal_1453 or Hhal_1902 or Hhal_2143 or Hhal_2421
   KEGG R00378

29. ATP:dTDP phosphotransferase (MNXR55761_i), EC 2.7.4.6
   H(+) + dTDP + ATP ⇌ dTTP(3-) + ADP  (intracellular)
   Genes: Hhal_1792 or MetaCyc_GI3I_1838_MONOMER
   KEGG R02093

30. Uridine triphosphate pyrophosphohydrolase (MNXR3903_i), EC 3.1.3.31, 3.1.4.1, 3.6.1.19, 3.6.1.23, 3.6.1.8, 3.6.1.9
   H(+) + diphosphate(3-) + UMP(2-) ⇌ UTP (3-) + H2O  (intracellular)
   Genes: Hhal_0129 or Hhal_0972
   KEGG R00662

31. ATP:UDP phosphotransferase (MNXR55759_i), EC 2.7.4.6
   H(+) + UDP + ATP ⇌ UTP (3-) + ADP  (intracellular)
   Genes: Hhal_1792 or MetaCyc_GI3I_1838_MONOMER
   KEGG R00156

32. UTP:L-glutamine amido-ligase (ADP-forming) (MNXR32700_i), EC 6.3.4.2
   2 H(+) + CTP(3-) + ADP + L-glutamate + phosphate ⇌ UTP (3-) + H2O + ATP + L-glutamine zwitterion  (intracellular)
   Genes: Hhal_1439 or MetaCyc_GI3I_1478_MONOMER
   KEGG R00573

33. hydrogen-carbonate:L-glutamine amido-ligase (ADP-forming, carbamate-phosphorylating) (MNXR33037_i), EC 6.3.5.5
   H2O + 2 ATP + L-glutamine zwitterion + bicarbonate ⇌ 2 H(+) + carbamoyl phosphate(2-) + 2 ADP + L-glutamate + phosphate  (intracellular)
   Genes: Hhal_1775 or Hhal_1776 or MetaCyc_GI3I_1821_MONOMER or MetaCyc_GI3I_1822_MONOMER
   KEGG R00575

34. carbamoyl-phosphate:L-aspartate carbamoyltransferase (MNXR856_i), EC 2.1.3.2
   H(+) + N-carbamoyl-L-aspartate(2-) + phosphate ⇌ carbamoyl phosphate(2-) + L-aspartate(1-)  (intracellular)
   Genes: Hhal_0941 or MetaCyc_GI3I_973_MONOMER
   KEGG R01397

35. CTP diphosphohydrolase (diphosphate-forming) (MNXR3899_i), EC 3.6.1.-, 3.6.1.19, 3.6.1.8
   H2O + CTP(3-) ⇌ H(+) + diphosphate(3-) + CMP  (intracellular)
   Genes: Hhal_0129
   KEGG R00515

36. ATP:dUDP phosphotransferase (MNXR55763_i), EC 2.7.4.6
   H(+) + ATP + dUDP ⇌ dUTP(3-) + ADP  (intracellular)
   Genes: Hhal_1792
   KEGG R02331

37. GTP:uridine 5'-phosphotransferase (MNXR56043_i), EC 2.7.1.48
   H(+) + uridine + GTP ⇌ H(+) + GDP(2-) + UMP(2-)  (intracellular)
   KEGG R00968

38. GTP:cytidine 5'-phosphotransferase (MNXR55181_i), EC 2.7.1.-, 2.7.1.48
   H(+) + cytidine + GTP ⇌ H(+) + GDP(2-) + CMP  (intracellular)
   KEGG R00517

39. UDP-glucose glucophosphohydrolase (MNXR39729_i), EC 3.6.1.45, 3.6.1.8, 3.6.1.9
   H2O + UDP-D-glucose(2-) ⇌ 2 H(+) + UMP(2-) + alpha-D-glucose 1-phosphate(2-)  (intracellular)
   Genes: Hhal_0129
   KEGG R00287

40. (S)-dihydroorotate:fumarate oxidoreductase (MNXR9364_i), EC 1.3.98.1
   orotate + succinate(2-) ⇌ (S)-dihydroorotate + fumarate(2-)  (intracellular)
   Genes: Hhal_0211 or MetaCyc_GI3I_215_MONOMER
   KEGG R01867

41. (S)-dihydroorotate amidohydrolase (MNXR1576_i), EC 3.5.2.3
   H2O + (S)-dihydroorotate ⇌ H(+) + N-carbamoyl-L-aspartate(2-)  (intracellular)
   Genes: Hhal_0730 or Hhal_0942 or MetaCyc_GI3I_750_MONOMER
   KEGG R01993

42. (S)-dihydroorotate:quinone oxidoreductase (MNXR59294_i), EC 1.3.5.2
   orotate + a quinol ⇌ a quinone + (S)-dihydroorotate  (intracellular)
   Genes: Hhal_0211
   KEGG R01868

43. (S)-dihydroorotate:NAD+ oxidoreductase (MNXR5700_i), EC 1.3.1.14, 1.3.3.2, 1.3.99.11
   H(+) + NADH(2-) + orotate ⇌ (S)-dihydroorotate + NAD(+)  (intracellular)
   Genes: Hhal_0211
   KEGG R01869

44. Cytidine-5'-monophosphate phosphohydrolase (MNXR3877_i), EC 3.1.3.1, 3.1.3.2, 3.1.3.5
   H2O + CMP ⇌ cytidine + phosphate  (intracellular)
   Genes: Hhal_1431
   KEGG R00511

45. ATP:cytidine 5'-phosphotransferase (MNXR1376_i), EC 2.7.1.-, 2.7.1.48, 2.7.1.76
   H(+) + CMP + ADP ⇌ ATP + cytidine  (intracellular)
   KEGG R00513

46. ATP:pseudouridine 5'-phosphotransferase (MNXR8046_i), EC 2.7.1.83
   H(+) + pseudouridine 5'-phosphate(2-) + ADP ⇌ ATP + pseudouridine  (intracellular)
   KEGG R03315

47. 2'-Deoxyuridine 5'-diphosphate:oxidized-thioredoxin 2'-oxidoreductase (MNXR55892_i), EC 1.17.4.1
   thioredoxin + UDP ⇌ thioredoxin disulfide + H2O + dUDP  (intracellular)
   Genes: Hhal_0459
   KEGG R02018

48. NADPH:oxidized-thioredoxin oxidoreductase (MNXR5117_i), EC 1.6.4.5, 1.8.1.9
   H(+) + thioredoxin disulfide + NADPH ⇌ thioredoxin + NADP(+)  (intracellular)
   Genes: Hhal_2289 or MetaCyc_GI3I_2342_MONOMER
   KEGG R02016

49. 2'-Deoxycytidine diphosphate:oxidized-thioredoxin 2'-oxidoreductase (MNXR55890_i), EC 1.17.4.1
   thioredoxin + CDP ⇌ thioredoxin disulfide + H2O + dCDP  (intracellular)
   Genes: Hhal_0459 or MetaCyc_GI3I_469_MONOMER
   KEGG R02024

50. ATP:dCMP phosphotransferase (MNXR55188_i), EC 2.7.4.14, 2.7.4.25, 2.7.4.-
   dCDP + ADP ⇌ dCMP(2-) + ATP  (intracellular)
   Genes: Hhal_0564 or MetaCyc_GI3I_575_MONOMER
   KEGG R01665

51. 2'-Deoxycytidine 5'-monophosphate phosphohydrolase (MNXR3876_i), EC 3.1.3.-, 3.1.3.5
   H2O + dCMP(2-) ⇌ 2'-deoxycytidine + phosphate  (intracellular)
   Genes: Hhal_1431
   KEGG R01664

52. dCDP nucleotidohydrolase (MNXR55753_i), EC 3.6.1.12, 3.6.1.15, 3.6.1.19, 3.6.1.6, 3.6.1.9
   H2O + dCDP ⇌ H(+) + dCMP(2-) + phosphate  (intracellular)
   Genes: Hhal_0564
   KEGG R01667

53. ATP:CDP phosphotransferase (MNXR55760_i), EC 2.7.4.3, 2.7.4.6
   H(+) + CDP + ATP ⇌ CTP(3-) + ADP  (intracellular)
   Genes: Hhal_1792 or MetaCyc_GI3I_1838_MONOMER
   KEGG R00570

54. CTP phosphohydrolase (MNXR55788_i), EC 3.1.3.2, 3.1.3.8, 3.1.4.16, 3.1.4.37, 3.6.1.15, 3.6.1.28, 3.6.1.3, 3.6.1.5, 3.6.1.6, 3.6.1.9, 3.6.3.44, 3.6.4.1, 3.6.4.12, 3.6.4.13, 3.6.4.2, 3.6.4.8, 3.6.4.9
   H2O + CTP(3-) ⇌ H(+) + CDP + phosphate  (intracellular)
   KEGG R00569

55. ATP:CMP phosphotransferase (MNXR55182_i), EC 2.7.4.14, 2.7.4.25, 2.7.4.3
   CDP + ADP ⇌ ATP + CMP  (intracellular)
   Genes: Hhal_0564 or MetaCyc_GI3I_575_MONOMER
   KEGG R00512